One subsystem of Lactobacillus fermentum F-6 (Tjmoutinho/Lactobacillus), a genome-scale metabolic model of Limosilactobacillus fermentum: 4 reactions and 3 genes.
The model file names no subsystems; reactions are grouped by the subsystem or pathway that their identifiers have in BiGG, VMH, KEGG or MetaCyc, so a group may be only a fragment of its pathway.

1. Glycolate:NADP+ oxidoreductase, EC 1.1.1.26, 1.1.1.79
   NADP + Glycolate ⇌ NADPH + Glyoxalate + H+  (cytosol)
   Genes: 767453_._3_._peg_._171 and 767453_._3_._peg_._171

2. Glycolate:NAD+ oxidoreductase, EC 1.1.1.26, 1.1.1.29, 1.1.99.14
   NAD + Glycolate ⇌ NADH + Glyoxalate + H+  (cytosol)
   Genes: (767453_._3_._peg_._171 and 767453_._3_._peg_._171) or 767453_._3_._peg_._171

3. glycine synthase, EC 1.4.4.2, 1.8.1.4, 2.1.2.10
   NAD + Glycine + Tetrahydrofolate ⇌ NADH + CO2 + NH3 + 5-10-Methylenetetrahydrofolate  (cytosol)
   Genes: 767453_._3_._peg_._133

4. hydroxypyruvate carboxy-lyase (glycolaldehyde-forming), EC 4.1.1.40
   H+ + Hydroxypyruvate ⇌ CO2 + Glycolaldehyde  (cytosol)
   Genes: 767453_._3_._peg_._1267

Subsystem: Glyoxylate and dicarboxylate metabolism